Pathway: Methane metabolism - Rhodopseudomonas palustris DX-1
KEGG pathway rpx00680
Organism: Rhodopseudomonas palustris DX-1 (Prokaryotes > Bacteria > Alphaproteobacteria > Rhodopseudomonas)
Derived from the reference map by orthology, which does not show that the pathway is active here.
Class: Metabolism > Energy metabolism

Methane is metabolized principally by methanotrophs and methanogens in the global carbon cycle. Methanotrophs consume methane as the only source of carbon, while methanogens produce methane as a metabolic byproduct. Methylotrophs, which are microorganisms that can obtain energy for growth by oxidizing one-carbon compounds, such as methanol and methane, are situated between methanotrophs and methanogens. Methanogens can obtain energy for growth by converting a limited number of substrates to methane under anaerobic conditions. Three types of methanogenic pathways are known: CO2 to methane, methanol to methane, and acetate to methane. Methanogens use 2-mercaptoethanesulfonate (CoM; coenzyme M) as the terminal methyl carrier in methanogenesis and have four enzymes for CoM biosynthesis. Coenzyme B-Coenzyme M heterodisulfide reductase (Hdr), requiring for the final reaction steps of methanogenic pathway, is divided into two types: cytoplasmic HdrABC in most methanogens and membrane-bound HdrED in Methanosarcina species. In methanotrophs and methyltrophs methane is oxidized to form formaldehyde, which is at the diverging point for further oxidation to CO2 for energy source and assimilation for biosynthesis. There are three pathways that convert formaldehyde to C2 or C3 compounds: serine pathway, ribulose monophosphate pathway, and xylulose monophosphate pathway. The first two pathways are found in prokaryotes and the third is found in yeast. As a special case of methylotrophs, various amines can be used as carbon sources in trimethylamine metabolism.

Serine biosynthesis, glycerate-3P => serine (module M00020, complete in this genome)
Step 1: 3-Phospho-D-glycerate => 3-Phosphonooxypyruvate. 3-Phospho-D-glycerate + NAD+ <=> 3-Phosphonooxypyruvate + NADH + H+ (R01513, EC 1.1.1.95). Catalysed by D-3-phosphoglycerate dehydrogenase / 2-oxoglutarate reductase: Rpdx1_2466, Rpdx1_4524, Rpdx1_3787.
Step 2: 3-Phosphonooxypyruvate => O-Phospho-L-serine. O-Phospho-L-serine + 2-Oxoglutarate <=> 3-Phosphonooxypyruvate + L-Glutamate (R04173, EC 2.6.1.52). Catalysed by phosphoserine aminotransferase: Rpdx1_4525.
Step 3: O-Phospho-L-serine => L-Serine. O-Phospho-L-serine + H2O <=> L-Serine + Orthophosphate (R00582, EC 3.1.3.3). Catalysed by phosphoserine phosphatase: Rpdx1_3484.

Formaldehyde assimilation, serine pathway (module M00346, partly present)
Step 1: Glycine => L-Serine. 5,10-Methylenetetrahydrofolate + Glycine + H2O <=> Tetrahydrofolate + L-Serine (R00945, EC 2.1.2.1). Catalysed by glycine hydroxymethyltransferase: Rpdx1_2779, Rpdx1_2708.
Step 2: L-Serine => Hydroxypyruvate. L-Serine + Glyoxylate <=> Hydroxypyruvate + Glycine (R00588, EC 2.6.1.45). Catalysed by alanine-glyoxylate transaminase / serine-glyoxylate transaminase / serine-pyruvate transaminase: Rpdx1_0949.
Step 3: Hydroxypyruvate => D-Glycerate. Reaction R01388. No gene is listed for this step.
Step 4: D-Glycerate => 2-Phospho-D-glycerate. D-Glycerate + ATP <=> 2-Phospho-D-glycerate + ADP (R08572, EC 2.7.1.165). Catalysed by glycerate 2-kinase: Rpdx1_3733.
Step 5: 2-Phospho-D-glycerate <=> Phosphoenolpyruvate. 2-Phospho-D-glycerate <=> Phosphoenolpyruvate + H2O (R00658, EC 4.2.1.11). Catalysed by enolase 1/2/3: Rpdx1_2629.
Step 6: Phosphoenolpyruvate => Oxaloacetate. Orthophosphate + Oxaloacetate <=> H2O + Phosphoenolpyruvate + CO2 (R00345, EC 4.1.1.31). Catalysed by phosphoenolpyruvate carboxylase: Rpdx1_3760.
Step 7: Oxaloacetate => (S)-Malate. (S)-Malate + NAD+ <=> Oxaloacetate + NADH + H+ (R00342, EC 1.1.1.37). Catalysed by malate dehydrogenase: Rpdx1_0446.
Step 8: (S)-Malate => L-Malyl-CoA. Reaction R01256. No gene is listed for this step.
Step 9: L-Malyl-CoA => Glyoxylate. Reaction R00473. No gene is listed for this step.
Step 10: Glyoxylate => Glycine. Reaction R00588 (Rpdx1_0949), as in step 2 of module M00346.

Formaldehyde assimilation, xylulose monophosphate pathway (module M00344, partly present)
Step 1: Formaldehyde => Glycerone. Reaction R01440. No gene is listed for this step.
Step 2: Glycerone => Glycerone phosphate. Reaction R01011. No gene is listed for this step.
Step 3: Glycerone phosphate <=> D-Fructose 1,6-bisphosphate. D-Fructose 1,6-bisphosphate <=> Glycerone phosphate + D-Glyceraldehyde 3-phosphate (R01068, EC 4.1.2.13). Catalysed by fructose-bisphosphate aldolase, class I: Rpdx1_1105; fructose-bisphosphate aldolase, class II: Rpdx1_4820.
Step 4: D-Fructose 1,6-bisphosphate => D-Fructose 6-phosphate. D-Fructose 1,6-bisphosphate + H2O <=> D-Fructose 6-phosphate + Orthophosphate (R00762, EC 3.1.3.11). Catalysed by fructose-1,6-bisphosphatase I: Rpdx1_4823; fructose-1,6-bisphosphatase II / sedoheptulose-1,7-bisphosphatase: Rpdx1_3011.

Further reactions
- Acetate <=> Acetyl phosphate. ATP + Acetate <=> ADP + Acetyl phosphate (R00315, EC 2.7.2.1). Catalysed by acetate kinase: Rpdx1_4748.
- Acetyl phosphate <=> Acetyl-CoA. Acetyl-CoA + Orthophosphate <=> CoA + Acetyl phosphate (R00230, EC 2.3.1.8). Catalysed by phosphate acetyltransferase: Rpdx1_4749.
- Acetate <=> Acetyl-CoA. ATP + Acetate + CoA <=> AMP + Diphosphate + Acetyl-CoA (R00235, EC 6.2.1.1). Catalysed by acetyl-CoA synthetase: Rpdx1_0426, Rpdx1_1931, Rpdx1_3603.
- (2R)-3-Sulfolactate => 3-Sulfopyruvate. (2R)-3-Sulfolactate + NAD+ <=> 3-Sulfopyruvate + NADH + H+ (R07136, EC 1.1.1.37). Catalysed by malate dehydrogenase: Rpdx1_0446.
- D-Fructose 6-phosphate => D-Fructose 1,6-bisphosphate. ATP + D-Fructose 6-phosphate <=> ADP + D-Fructose 1,6-bisphosphate (R00756, EC 2.7.1.11). Catalysed by 6-phosphofructokinase 2: Rpdx1_0216.
- L-Serine => 5,10-Methylenetetrahydromethanopterin. L-Serine + 5,6,7,8-Tetrahydromethanopterin <=> 5,10-Methylenetetrahydromethanopterin + Glycine + H2O (R09099, EC 2.1.2.1). Catalysed by glycine hydroxymethyltransferase: Rpdx1_2779, Rpdx1_2708.
- 2-Phospho-D-glycerate <=> 3-Phospho-D-glycerate (R01518, EC 5.4.2.12). Catalysed by 2,3-bisphosphoglycerate-independent phosphoglycerate mutase: Rpdx1_0287.
- CO2 => Formate. Formate + NADP+ <=> CO2 + NADPH + H+ (R00134, EC 1.17.1.10). Catalysed by formate dehydrogenase (NADP+) beta subunit: Rpdx1_0129.
- Formate => CO2. Formate + NAD+ <=> H+ + CO2 + NADH (R00519, EC 1.17.1.9). Catalysed by formate dehydrogenase major subunit: Rpdx1_0783; formate dehydrogenase iron-sulfur subunit: Rpdx1_0782; formate dehydrogenase subunit delta: Rpdx1_0785; formate dehydrogenase subunit gamma: Rpdx1_0781.
- Coenzyme F420 => Reduced coenzyme F420. Coenzyme F420 + Hydrogen <=> Reduced coenzyme F420 (R03025, EC 1.12.98.1). Catalysed by coenzyme F420 hydrogenase subunit beta: Rpdx1_4020.
- S-(Hydroxymethyl)glutathione => S-Formylglutathione. S-(Hydroxymethyl)glutathione + NAD+ <=> S-Formylglutathione + NADH + H+ (R06983, EC 1.1.1.284). Catalysed by S-(hydroxymethyl)glutathione dehydrogenase / alcohol dehydrogenase: Rpdx1_3551, Rpdx1_1429.

Other genes on the map
- Rpdx1_2752: NapC/NirT cytochrome c domain protein [K03532]

Compounds on the reference map, across all species
CO2; Pyruvate; Acetyl-CoA; Acetate; Oxaloacetate; Glycine; Glyoxylate; Formate; L-Serine; Formaldehyde; Phosphoenolpyruvate; L-Tyrosine; D-Fructose 6-phosphate; Tetrahydrofolate; Glycerone phosphate; D-Glyceraldehyde 3-phosphate; Methanol; 5,10-Methylenetetrahydrofolate; (S)-Malate; Hydroxypyruvate; Glycerone; 3-Phospho-D-glycerate; D-Ribulose 5-phosphate; Methylamine; Acetyl phosphate; D-Xylulose 5-phosphate; CO; D-Glycerate; 2-Oxoadipate; D-Fructose 1,6-bisphosphate; Tyramine; Dimethylamine; Trimethylamine; Sulfoacetaldehyde; 2-Phospho-D-glycerate; Methanofuran; Coenzyme F420; Formylmethanofuran; O-Phospho-L-serine; S-Formylglutathione; N-Methyl-L-glutamate; Reduced coenzyme F420; Trimethylamine N-oxide; 5,6,7,8-Tetrahydromethanopterin; 5-Formyl-5,6,7,8-tetrahydromethanopterin; Methane; 3-Phosphonooxypyruvate; Coenzyme M; 2-(Methylthio)ethanesulfonate; 5,10-Methenyltetrahydromethanopterin; L-Malyl-CoA; 5,10-Methylenetetrahydromethanopterin; 5-Methyl-5,6,7,8-tetrahydromethanopterin; Coenzyme B; 5-Amino-6-(1-D-ribitylamino)uracil; Coenzyme M 7-mercaptoheptanoylthreonine-phosphate heterodisulfide; 3-Sulfopyruvate; D-arabino-Hex-3-ulose 6-phosphate; (2R)-O-Phospho-3-sulfolactate; (2R)-3-Sulfolactate; S-(Hydroxymethyl)glutathione; (R)-(Homo)2-citrate; 2-Oxopimelate; 2-Oxosuberate; 7-Oxoheptanoic acid; 7-Mercaptoheptanoic acid; 7-Mercaptoheptanoylthreonine; (-)-threo-Iso(homo)2-citrate; (R)-(Homo)3-citrate; (-)-threo-Iso(homo)3-citrate; 5-Methyl-H4SPT; Tetrahydrosarcinapterin; Coenzyme F420-3; Coenzyme F420-1; Coenzyme F420-0; 7,8-Didemethyl-8-hydroxy-5-deazariboflavin; (2S)-Lactyl-2-diphospho-5'-guanosine; (2S)-2-Phospholactate; cis-(Homo)2-aconitate; cis-(Homo)3-aconitate; gamma-Glutamyltyramine; (5-Formylfuran-3-yl)methyl phosphate; [5-(Aminomethyl)furan-3-yl]methyl phosphate; [5-(Aminomethyl)furan-3-yl]methyl diphosphate; (4-{4-[2-(gamma-L-Glutamylamino)ethyl]phenoxymethyl}furan-2-yl)methanamine; 5-Amino-5-(4-hydroxybenzyl)-6-(D-ribitylimino)-5,6-dihydrouracil; Dehydro coenzyme F420-0; Enolpyruvoyl-2-diphospho-5'-guanosine

Modules complete in this genome
- Serine biosynthesis, glycerate-3P => serine (M00020)

Related pathways
- Glycolysis / Gluconeogenesis; Pentose phosphate pathway; Glycine, serine and threonine metabolism; Lysine biosynthesis; Glyoxylate and dicarboxylate metabolism; Other carbon fixation pathways; Riboflavin metabolism; Folate biosynthesis; Nitrogen metabolism; Sulfur metabolism
